De Novo Triacylglycerol Biosynthesis TG(10:0/i-22:0/12:0) (SMP0159036)

Organism: Bos taurus
Category: Metabolite Pathway / Metabolic
Propagated by homology from SMP0032352

Description:
A triglyceride (TG, triacylglycerol, TAG, or triacylglyceride) is an ester derived from glycerol and three fatty acids. Triglycerides are the main constituents of body fat in humans and other animals, as well as vegetable fat. They are also present in the blood to enable the bidirectional transference of adipose fat and blood glucose from the liver, and are a major component of human skin oils. (Wikipedia) De novo biosynthesis of triglycerides is also known as the phosphatidic acid pathway, and it is mainly associated with the liver and adipose tissue. All membrane-localized enzymes are coloured dark green in the image. First, dihydroxyacetone phosphate (or glycerone phosphate) from glycolysis is used by the cytosolic enzyme glycerol-3-phosphate dehydrogenase [NAD(+)] to synthesize sn-glycerol 3-phosphate. Second, the mitochondrial outer membrane enzyme glycerol-3-phosphate acyltransferase esterifies an acyl-group to the sn-1 position of sn-glycerol 3-phosphate to form 1-acyl-sn-glycerol 3-phosphate (lysophosphatidic acid or LPA). The next three steps are localized to the endoplasmic reticulum membrane. The enzyme 1-acyl-sn-glycerol-3-phosphate acyltransferase converts LPA into phosphatidic acid (1,2-diacyl-sn-glycerol 3-phosphate) by esterifying an acyl-group to the sn-2 position of the glycerol backbone. Next, magnesium-dependent phosphatidate phosphatase catalyzes the conversion of phosphatidic acid into diacylglycerol. Last, the enzyme diacylglycerol O-acyltransferase synthesizes triacylglycerol from diacylglycerol and a fatty acyl-CoA.

Reactions among these elements:
1. Dihydroxyacetone phosphate + NADH => Glycerol 3-phosphate + NAD; catalysed by Glycerol-3-phosphate dehydrogenase [NAD(+)], cytoplasmic (GPD1)
2. Decanoyl-CoA + Glycerol 3-phosphate => Coenzyme A + LysoPA(10:0/0:0); catalysed by Glycerol-3-phosphate acyltransferase (GNPAT), glycerol-3-phosphate acyltransferase
3. LysoPA(10:0/0:0) + Isodocosanoyl-CoA => Coenzyme A + PA(10:0/i-22:0); catalysed by 1-Acyl-sn-glycerol-3-phosphate acyltransferase (AGPAT1)
4. PA(10:0/i-22:0) + Water => DG(10:0/i-22:0/0:0) + Phosphate; catalysed by Phosphatidate phosphatase
5. DG(10:0/i-22:0/0:0) + Lauroyl-CoA => TG(10:0/i-22:0/12:0) + Coenzyme A; catalysed by Diacylglycerol O-acyltransferase

Proteins:
Glycerol-3-phosphate dehydrogenase [NAD(+)], cytoplasmic (GPD1, Q5EA88)

Metabolites:
Coenzyme A; Decanoyl-CoA; DG(10:0/i-22:0/0:0); Dihydroxyacetone phosphate; Glycerol 3-phosphate; Hydrogen Ion; Isodocosanoyl-CoA; Lauroyl-CoA; LysoPA(10:0/0:0); NAD; NADH; PA(10:0/i-22:0); Phosphate; TG(10:0/i-22:0/12:0); Water

References:
PMID 16305752, PMID 16276094, PMID 11860120, PMID 19393038, PMID 11827942, PMID 12077321